One subsystem of Shewanella_baltica_S15_bc12_testmultiplegenomes (TheMEMOLab/SalmonMicrobialGenomeAtlas_SMGA), a genome-scale metabolic model of Shewanella baltica: 4 reactions and 3 genes.

reaction | equation | compartment | EC | gene rule | PMID
Propinol Adenylate:Coa Ligase (AMP-Forming) Ec:6.2.1.17 Ec:6.2.1.1 | Propinol adenylate + CoA <-> AMP + H+ + Propanoyl-CoA | cytosol | - | Shewanella_baltica_S15_bc12__testmultiplegenomes.RAST.CDS.1855 | -
ATP:(R)-Glycerate 3-Phosphotransferase Ec:2.7.1.31 | ATP + D-glycerate -> 3-Phospho-D-glycerate + ADP + H+ | cytosol | - | Shewanella_baltica_S15_bc12__testmultiplegenomes.RAST.CDS.1609 | -
Isocitrate:NADP+ Oxidoreductase (Decarboxylating) Ec:1.1.1.42 | Isocitrate + NADP+ <-> oxalatosuccinate(3-) + H+ + NADPH | cytosol | 1.1.1.42 | Shewanella_baltica_S15_bc12__testmultiplegenomes.RAST.CDS.2576 | -
Oxalosuccinate:NADP+ Oxidoreductase (Decarboxylating) Ec:1.1.1.42 | oxalatosuccinate(3-) + H+ -> 2-Oxoglutarate + CO2 | cytosol | 1.1.1.42 | Shewanella_baltica_S15_bc12__testmultiplegenomes.RAST.CDS.2576 | -

Subsystem: Unassigned